One subsystem of 1121115.15 (emmamglass/ProbioticsAndWomensHealth), a genome-scale metabolic model of Blautia wexlerae DSM 19850: 3 reactions and 2 genes.
The model file names no subsystems; reactions are grouped by the subsystem or pathway that their identifiers have in BiGG, VMH, KEGG or MetaCyc, so a group may be only a fragment of its pathway.
Gene identifiers with a prefix, such as asx:CDL62_16360, appear to be sequence matches in KEGG and can belong to other species.

- Butanal + NADH + H+ <-> n-Butanol + NAD in the cytosol. rxn02527 (EC 1.1.1.-), encoded by asx:CDL62_16360.
- NADPH + H+ + Butanal <-> NADP + n-Butanol in the cytosol. ENZRXN-201-RXN (EC 1.1.1.-), encoded by asx:CDL62_16360.
- NAD + CoA + Butanal <-> NADH + H+ + Butyryl-CoA in the cytosol. butanal dehydrogenase (EC 1.2.1.10, 1.2.1.57, 1.2.1.87), encoded by rob:CK5_15330.

Subsystem: Butanoate metabolism